A KEGG organism pathway
Organism: Thermaerobacter sp. PB12/4term (Prokaryotes > Bacteria > Clostridia > Thermaerobacter)
Genes are placed on KEGG's reference pathway by orthology. The organism may not use every step.

## Genes
* rpsA (DYI95_005535): 30S ribosomal protein S1 [K02945]
* rpsB (DYI95_004985): 30S ribosomal protein S2 [K02967]
* rpsC (DYI95_011455): 30S ribosomal protein S3 [K02982]
* rpsD (DYI95_006925): 30S ribosomal protein S4 [K02986]
* rpsE (DYI95_011400): 30S ribosomal protein S5 [K02988]
* DYI95_011825: 30S ribosomal protein S6 [K02990]
* rpsG (DYI95_011505): 30S ribosomal protein S7 [K02992]
* rpsH (DYI95_011415): 30S ribosomal protein S8 [K02994]
* rpsI (DYI95_011315): 30S ribosomal protein S9 [K02996]
* rpsJ (DYI95_011490): 30S ribosomal protein S10 [K02946]
* rpsK (DYI95_011355): 30S ribosomal protein S11 [K02948]
* DYI95_011510: 30S ribosomal protein S12 [K02950]
* rpsM (DYI95_011360): 30S ribosomal protein S13 [K02952]
* DYI95_011420: type Z 30S ribosomal protein S14 [K02954]
* rpsO (DYI95_005095): 30S ribosomal protein S15 [K02956]
* rpsP (DYI95_004760): 30S ribosomal protein S16 [K02959]
* rpsQ (DYI95_011440): 30S ribosomal protein S17 [K02961]
* rpsR (DYI95_011815): 30S ribosomal protein S18 [K02963]
* rpsS (DYI95_011465): 30S ribosomal protein S19 [K02965]
* DYI95_010925: 30S ribosomal protein S20 [K02968]
* DYI95_010855: 30S ribosomal protein S21 [K02970]
* DYI95_011540: 50S ribosomal protein L1 [K02863]
* rplB (DYI95_011470): 50S ribosomal protein L2 [K02886]
* rplC (DYI95_011485): 50S ribosomal protein L3 [K02906]
* rplD (DYI95_011480): 50S ribosomal protein L4 [K02926]
* rplE (DYI95_011425): 50S ribosomal protein L5 [K02931]
* rplF (DYI95_011410): 50S ribosomal protein L6 [K02933]
* rplL (DYI95_011530): 50S ribosomal protein L7/L12 [K02935]
* DYI95_011805: 50S ribosomal protein L9 [K02939]
* DYI95_011535: 50S ribosomal protein L10 [K02864]
* rplK (DYI95_011545): 50S ribosomal protein L11 [K02867]
* rplM (DYI95_011320): 50S ribosomal protein L13 [K02871]
* rplN (DYI95_011435): 50S ribosomal protein L14 [K02874]
* rplO (DYI95_011395): 50S ribosomal protein L15 [K02876]
* rplP (DYI95_011450): 50S ribosomal protein L16 [K02878]
* rplQ (DYI95_011345): 50S ribosomal protein L17 [K02879]
* DYI95_011405: 50S ribosomal protein L18 [K02881]
* rplS (DYI95_004780): 50S ribosomal protein L19 [K02884]
* rplT (DYI95_004135): 50S ribosomal protein L20 [K02887]
* rplU (DYI95_010995): 50S ribosomal protein L21 [K02888]
* rplV (DYI95_011460): 50S ribosomal protein L22 [K02890]
* rplW (DYI95_011475): 50S ribosomal protein L23 [K02892]
* DYI95_011430: 50S ribosomal protein L24 [K02895]
* DYI95_000280: 50S ribosomal protein L25 [K02897]
* rpmA (DYI95_010985): 50S ribosomal protein L27 [K02899]
* rpmB (DYI95_004625): 50S ribosomal protein L28 [K02902]
* rpmC (DYI95_011445): 50S ribosomal protein L29 [K02904]
* rpmE (DYI95_000590): 50S ribosomal protein L31 [K02909]
* rpmF (DYI95_004690): 50S ribosomal protein L32 [K02911]
* rpmG (DYI95_011565): 50S ribosomal protein L33 [K02913]
* rpmH (DYI95_011920): 50S ribosomal protein L34 [K02914]
* rpmI (DYI95_004130): 50S ribosomal protein L35 [K02916]
* rpmJ (DYI95_011365): 50S ribosomal protein L36 [K02919]
* DYI95_011515: 50S ribosomal protein L7Ae-like protein [K07590]
* DYI95_000160: 16S ribosomal RNA [K01977]
* DYI95_000550: 23S ribosomal RNA [K01980]
* rrf (DYI95_000170): 5S ribosomal RNA [K01985]

The pathway described above: Ribosome - Thermaerobacter sp. PB12/4term
KEGG pathway thep03010
Class: Genetic Information Processing > Translation
